iCN718 strain model 470.2668: ASN transport
Organism: Acinetobacter baumannii strain 470.2668
3 reactions.

reaction | equation | compartment | EC | gene rule | PMID
L asparagine reversible transport via proton symport | L-Asparagine [extracellular space] + H+ [extracellular space] => L-Asparagine [cytosol] + H+ [cytosol] | several | - | - | -
L-asparagine transport via ABC system | L-Asparagine [extracellular space] + ATP C10H12N5O13P3 [cytosol] + H2O [cytosol] => ADP C10H12N5O10P2 [cytosol] + L-Asparagine [cytosol] + H+ [cytosol] + Phosphate [cytosol] | several | - | - | -
L-asparagine transport in via sodium symport | L-Asparagine [extracellular space] + Sodium [extracellular space] => L-Asparagine [cytosol] + Sodium [cytosol] | several | - | - | -